1193532.0 (lanl/friendlyNets): genome-scale metabolic model of uncultured Butyricicoccus sp.
File 1193532.0.xml in the GitHub repository lanl/friendlyNets.

The model has 993 reactions, 999 metabolites and 666 genes. Metabolites by compartment: cytosol 919, extracellular space 80.
The model file names no subsystems; reactions are grouped by the subsystem or pathway that their identifiers have in BiGG, VMH, KEGG or MetaCyc, so a group may be only a fragment of its pathway.

Subsystems (reactions, genes):
- Reactions with no subsystem: 230, 166
- Transport: 97, 90
- Exchange and demand reactions: 83, 0
- Purine metabolism: 52, 35
- Pyrimidine metabolism: 43, 31
- Porphyrin and chlorophyll metabolism: 35, 25
- Fatty acid biosynthesis: 24, 11
- Phenylalanine, tyrosine and tryptophan biosynthesis: 19, 16
- Arginine and proline metabolism: 18, 21
- Glycine, serine and threonine metabolism: 17, 27
- Lysine biosynthesis: 15, 13
- Nicotinate and nicotinamide metabolism: 14, 7
- Cysteine and methionine metabolism: 13, 16
- Amino sugar and nucleotide sugar metabolism: 13, 10
- Fatty acid elongation: 12, 3
- Glycolysis / Gluconeogenesis: 12, 22
- Pantothenate and CoA biosynthesis: 11, 8
- Alanine, aspartate and glutamate metabolism: 11, 21
- Fatty Acid Degradation: 11, 6
- Terpenoid backbone biosynthesis: 11, 7
- Pentose phosphate pathway: 11, 38
- Ubiquinone and other terpenoid-quinone biosynthesis: 11, 5
- Pentose and glucuronate interconversions: 10, 16
- Valine, leucine and isoleucine biosynthesis: 10, 9
- Histidine metabolism: 10, 9
- Riboflavin metabolism: 9, 5
- Thiamine metabolism: 9, 8
- One carbon pool by folate: 9, 7
- Galactose metabolism: 9, 10
- Vitamin B6 metabolism: 8, 6
- Peptidoglycan biosynthesis: 7, 5
- Glyoxylate and dicarboxylate metabolism: 7, 11
- Starch and sucrose metabolism: 7, 6
- Propanoate metabolism: 6, 16
- Valine, leucine and isoleucine degradation: 6, 4
- biotin biosynthesis I: 6, 6
- Pyruvate metabolism: 5, 6
- Butanoate metabolism: 5, 9
- Methane metabolism: 4, 6
- Glycerophospholipid metabolism: 4, 4
- Streptomycin biosynthesis: 4, 4
- Biotin metabolism: 4, 3
- Citrate cycle (TCA cycle): 4, 5
- molybdenum cofactor biosynthesis: 4, 4
- Nitrogen metabolism: 3, 2
- Glycerolipid metabolism: 3, 13
- Fructose and mannose metabolism: 3, 5
- D-Alanine metabolism: 3, 3
- D-Glutamine and D-glutamate metabolism: 3, 3
- superpathway of chorismate metabolism: 3, 0
- ubiquinol-8 biosynthesis (eukaryotic): 3, 0
- glycine biosynthesis II: 3, 0
- Benzoate degradation: 2, 3
- Taurine and hypotaurine metabolism: 2, 3
- Phenylalanine metabolism: 2, 16
- Phosphonate and phosphinate metabolism: 2, 2
- Carbon fixation in photosynthetic organisms: 2, 29
- Tryptophan metabolism: 2, 1
- ATP biosynthesis: 2, 7
- Tyrosine metabolism: 2, 1
- Ascorbate and aldarate metabolism: 2, 1
- long-chain fatty acid activation: 2, 1
- Folate biosynthesis: 2, 1
- thiazole biosynthesis II (aerobic bacteria): 2, 2
- UDP-N-acetylmuramoyl-pentapeptide biosynthesis III (meso-diaminopimelate containing): 2, 0
- cyanophycin metabolism: 2, 0
- S-adenosyl-L-methionine cycle I: 1, 1
- (aminomethyl)phosphonate degradation: 1, 1
- 2-deoxy-D-glucose 6-phosphate degradation: 1, 1
- poly(ribitol phosphate) wall teichoic acid biosynthesis I (B. subtilis): 1, 1
- L-lysine biosynthesis I: 1, 2
- Inositol phosphate metabolism: 1, 1
- rubber biosynthesis: 1, 1
- glycerol degradation V: 1, 4
- Glutathione metabolism: 1, 2
- heterolactic fermentation: 1, 1
- ophiobolin F biosynthesis: 1, 1
- Sulfur metabolism: 1, 2
- enterobacterial common antigen biosynthesis: 1, 1
- Selenocompound metabolism: 1, 1
- Lipopolysaccharide biosynthesis: 1, 1
- 9-decynoate biosynthesis: 1, 1
- muropeptide degradation: 1, 1
- sedoheptulose bisphosphate bypass: 1, 3
- pentose phosphate pathway (oxidative branch) I: 1, 1
- thiamine diphosphate biosynthesis I (E. coli): 1, 1
- base-degraded thiamine salvage: 1, 1
- biotin biosynthesis II: 1, 1
- thiazole biosynthesis I (facultative anaerobic bacteria): 1, 1
- S-methyl-5'-thioadenosine degradation III: 1, 1
- methylerythritol phosphate pathway I: 1, 1
- glycogen degradation I: 1, 1
- Lysine degradation: 1, 0
- L-lysine degradation VII: 1, 0
- pyridoxal 5'-phosphate biosynthesis II: 1, 0
- superpathway of phospholipid biosynthesis I (bacteria): 1, 0
- superpathway of phospholipid biosynthesis II (plants): 1, 0

Biomass reaction biomass: 0.00719528 Siroheme + 0.00719528 Mn2+ + 0.00309563 glycerol teichoic acid (n=45), linked, unsubstituted + 0.0251172 Phosphatidylglycerol dioctadecanoyl + 0.00309563 Stearoyllipoteichoic acid (n=24), linked, glucose substituted + 0.0251172 phosphatidylethanolamine dioctadecanoyl + 0.00719528 Heme + 0.0251172 Stearoylcardiolipin (B. subtilis) + 0.00309563 glycerol teichoic acid (n=45), linked, D-ala substituted + 0.00309563 tcam + 0.00719528 Zn2+ + 0.00309563 Stearoyllipoteichoic acid (n=24), linked, D-alanine substituted + 0.00719528 Cl- + 0.00309563 glycerol teichoic acid (n=45), linked, glucose substituted + 0.00719528 2-Demethylmenaquinone 8 + 0.0116907 dGTP + 0.00719528 S-Adenosyl-L-methionine + 0.409331 Glycine + 0.176189 L-Phenylalanine + RNA transcription + Protein biosynthesis + 0.161028 L-Proline + 0.00719528 Calomide + 0.00719528 Tetrahydrofolate + 0.00719528 FAD + 0.0544956 L-Tryptophan + 0.0151845 TTP + 0.0424026 GTP + 0.11104 L-Tyrosine + 0.186842 L-Threonine + 0.00309563 Stearoyllipoteichoic acid (n=24), linked, unsubstituted + 0.267561 L-Alanine + 0.00719528 Sulfate + 0.0261242 CTP + 0.261005 L-Glutamine + 41.2914 ATP + 0.00719528 NADP + 0.056954 L-Cysteine + 0.00719528 Fe2+ + 0.00719528 BIOT + 0.193398 L-Arginine + 0.00719528 Putrescine + 0.34746 L-Leucine + 0.00719528 UDP-N-acetylglucosamine + 0.00719528 CoA + 0.00719528 ACP + 0.00719528 Spermidine + 0.00309563 Stearoyllipoteichoic acid (n=24), linked, N-acetyl-D-glucosamine + 0.148326 L-Aspartate + 0.00719528 TPP + 0.00719528 Mg + 0.00309563 Bactoprenyl diphosphate + 0.00719528 NAD + DNA replication + 0.261005 L-Glutamate + 0.00309563 Peptidoglycan polymer (n subunits) + 0.0151845 dATP + 0.00719528 FMN + 0.00719528 Ca2+ + 0.00719528 K+ + 0.216753 L-Serine + 0.00719528 GSH + 0.00719528 Menaquinone 8 + 0.307716 L-Valine + 0.148326 L-Asparagine + 41.257 H+ + 0.0819482 L-Histidine + 0.113498 L-Methionine + 0.0116907 dCTP + 0.00719528 Riboflavin + 0.270429 L-Isoleucine + 0.0282247 UTP + 0.00719528 5-Methyltetrahydrofolate + 0.00719528 fe3 + 0.323695 L-Lysine + 0.00719528 10-Formyltetrahydrofolate + 0.00719528 Ubiquinone-8 + 0.00719528 Co2+ + 0.00719528 Cu2+ + 0.00719528 Pyridoxal phosphate => 0.00719528 apo-ACP + Biomass + 0.00719528 Cobinamide + 41.2498 Phosphate + 0.00719528 Dimethylbenzimidazole + 41.257 ADP + 0.0123825 Peptidoglycan polymer (n-1 subunits) + 45.354 H2O + 0.184897 PPi